One subsystem of C2M11 (sirno/niche_expansion_data), a genome-scale metabolic model of an organism or community that the file does not name: 197 reactions and 20 genes (part 1 of 2).
The model file names no subsystems; reactions are grouped by the subsystem or pathway that their identifiers have in BiGG, VMH, KEGG or MetaCyc, so a group may be only a fragment of its pathway.

1. Acyl-(acyl carrier protein):phosphate acyltransferase (C12:0)
   Dodecanoyl-ACP (n-C12:0ACP) + H+ + Phosphate -> Acyl carrier protein + Dodecanoly-phosphate (n-C12:0)  (cytosol)
   Genes: SEED_fig_6666666_304725_peg_1742 or (SEED_fig_6666666_304725_peg_1742 and SEED_fig_6666666_304725_peg_1745)

2. Acyl-phosphate:glycerol-3-phosphate acyltransferase (C12:0)
   Dodecanoly-phosphate (n-C12:0) + Glycerol 3-phosphate -> 1-dodecanoyl-sn-glycerol 3-phosphate + H+ + Phosphate  (cytosol)
   Genes: SEED_fig_6666666_304725_peg_3209

3. 1-tetradecanoyl-sn-glycerol 3-phosphate O-acyltransferase (n-C12:0), EC 2.3.1.51
   1-dodecanoyl-sn-glycerol 3-phosphate + Dodecanoyl-ACP (n-C12:0ACP) -> Acyl carrier protein + 1,2-didodecanoyl-sn-glycerol 3-phosphate  (cytosol)
   Genes: SEED_fig_6666666_304725_peg_1547

4. CDP-diacylglycerol synthetase (n-C12:0), EC 2.7.7.41
   CTP + H+ + 1,2-didodecanoyl-sn-glycerol 3-phosphate -> CDP-1,2-didodecanoylglycerol + Diphosphate  (cytosol)
   Genes: SEED_fig_6666666_304725_peg_2050

5. Phosphatidylglycerol synthase (n-C12:0), EC 2.7.8.5
   CDP-1,2-didodecanoylglycerol + Glycerol 3-phosphate -> CMP + H+ + Phosphatidylglycerophosphate (didodecanoyl, n-C12:0)  (cytosol)
   Genes: SEED_fig_6666666_304725_peg_1974

6. Phosphatidylglycerol phosphate phosphatase (n-C14:0), EC 3.1.3.27
   H2O + Phosphatidylglycerophosphate (didodecanoyl, n-C12:0) -> Phosphatidylglycerol (didodecanoyl, n-C12:0) + Phosphate  (cytosol)
   Genes: SEED_fig_6666666_304725_peg_111 or SEED_fig_6666666_304725_peg_3193

7. Phosphatidylserine syntase (n-C12:0), EC 2.7.8.8
   CDP-1,2-didodecanoylglycerol + L-Serine -> CMP + H+ + Phosphatidylserine (didodecanoyl, n-C12:0)  (cytosol)
   Genes: SEED_fig_6666666_304725_peg_3124

8. Phosphatidylserine decarboxylase (n-C12:0), EC 4.1.1.65
   H+ + Phosphatidylserine (didodecanoyl, n-C12:0) -> CO2 + Phosphatidylethanolamine (didodecanoyl, n-C12:0)  (cytosol)
   Genes: SEED_fig_6666666_304725_peg_1485

9. Phosphatidate phosphatase (n-C12:0)
   H2O + 1,2-didodecanoyl-sn-glycerol 3-phosphate -> 1,2-Diacyl-sn-glycerol (didodecanoyl, n-C12:0) + Phosphate  (cytosol)
   Genes: SEED_fig_6666666_304725_peg_3193

10. Diacylglycerol kinase (n-C12:0)
   1,2-Diacyl-sn-glycerol (didodecanoyl, n-C12:0) + ATP -> ADP + H+ + 1,2-didodecanoyl-sn-glycerol 3-phosphate  (cytosol)
   Genes: SEED_fig_6666666_304725_peg_2403

11. Acylphosphatase (C12:0)
   Dodecanoly-phosphate (n-C12:0) + H2O -> Dodecanoate (n-C12:0) + 2 H+ + Phosphate  (cytosol)
   Genes: SEED_fig_6666666_304725_peg_1722

12. Acyl-(acyl carrier protein):phosphate acyltransferase (C14:0)
   H+ + Myristoyl-ACP (n-C14:0ACP) + Phosphate -> Acyl carrier protein + Tetradecanoyl-phosphate (n-C14:0)  (cytosol)
   Genes: SEED_fig_6666666_304725_peg_1742 or (SEED_fig_6666666_304725_peg_1742 and SEED_fig_6666666_304725_peg_1745)

13. Acyl-phosphate:glycerol-3-phosphate acyltransferase (C14:0)
   Glycerol 3-phosphate + Tetradecanoyl-phosphate (n-C14:0) -> 1-tetradecanoyl-sn-glycerol 3-phosphate + H+ + Phosphate  (cytosol)
   Genes: SEED_fig_6666666_304725_peg_3209

14. 1-tetradecanoyl-sn-glycerol 3-phosphate O-acyltransferase (n-C14:0), EC 2.3.1.51
   1-tetradecanoyl-sn-glycerol 3-phosphate + Myristoyl-ACP (n-C14:0ACP) -> Acyl carrier protein + 1,2-ditetradecanoyl-sn-glycerol 3-phosphate  (cytosol)
   Genes: SEED_fig_6666666_304725_peg_1547

15. CDP-diacylglycerol synthetase (n-C14:0), EC 2.7.7.41
   CTP + H+ + 1,2-ditetradecanoyl-sn-glycerol 3-phosphate -> CDP-1,2-ditetradecanoylglycerol + Diphosphate  (cytosol)
   Genes: SEED_fig_6666666_304725_peg_2050

16. Phosphatidylglycerol synthase (n-C14:0)
   CDP-1,2-ditetradecanoylglycerol + Glycerol 3-phosphate -> CMP + H+ + Phosphatidylglycerophosphate (ditetradecanoyl, n-C14:0)  (cytosol)
   Genes: SEED_fig_6666666_304725_peg_1974

17. Phosphatidylglycerol phosphate phosphatase (n-C14:0)
   H2O + Phosphatidylglycerophosphate (ditetradecanoyl, n-C14:0) -> Phosphatidylglycerol (ditetradecanoyl, n-C14:0) + Phosphate  (cytosol)
   Genes: SEED_fig_6666666_304725_peg_111 or SEED_fig_6666666_304725_peg_3193

18. Phosphatidylserine syntase (n-C14:0)
   CDP-1,2-ditetradecanoylglycerol + L-Serine -> CMP + H+ + Phosphatidylserine (ditetradecanoyl, n-C14:0)  (cytosol)
   Genes: SEED_fig_6666666_304725_peg_3124

19. Phosphatidylserine decarboxylase (n-C14:0)
   H+ + Phosphatidylserine (ditetradecanoyl, n-C14:0) -> CO2 + Phosphatidylethanolamine (ditetradecanoyl, n-C14:0)  (cytosol)
   Genes: SEED_fig_6666666_304725_peg_1485

20. Phosphatidate phosphatase (n-C14:0)
   H2O + 1,2-ditetradecanoyl-sn-glycerol 3-phosphate -> 1,2-Diacyl-sn-glycerol (ditetradecanoyl, n-C14:0) + Phosphate  (cytosol)
   Genes: SEED_fig_6666666_304725_peg_3193

21. Diacylglycerol kinase (n-C14:0)
   1,2-Diacyl-sn-glycerol (ditetradecanoyl, n-C14:0) + ATP -> ADP + H+ + 1,2-ditetradecanoyl-sn-glycerol 3-phosphate  (cytosol)
   Genes: SEED_fig_6666666_304725_peg_2403

22. Acylphosphatase (C14:0)
   H2O + Tetradecanoyl-phosphate (n-C14:0) -> 2 H+ + Phosphate + Tetradecanoate (n-C14:0)  (cytosol)
   Genes: SEED_fig_6666666_304725_peg_1722

23. Acyl-(acyl carrier protein):phosphate acyltransferase (C14:1)
   H+ + Phosphate + Cis-tetradec-7-enoyl-[acyl-carrier protein] (n-C14:1) -> Acyl carrier protein + Tetradecanoyl-phosphate (n-C14:1)  (cytosol)
   Genes: SEED_fig_6666666_304725_peg_1742 or (SEED_fig_6666666_304725_peg_1742 and SEED_fig_6666666_304725_peg_1745)

24. Acyl-phosphate:glycerol-3-phosphate acyltransferase (C14:1)
   Glycerol 3-phosphate + Tetradecanoyl-phosphate (n-C14:1) -> 1-tetradec-7-enoyl-sn-glycerol 3-phosphate + H+ + Phosphate  (cytosol)
   Genes: SEED_fig_6666666_304725_peg_3209

25. 1-tetradec-7-enoyl-sn-glycerol 3-phosphate O-acyltransferase (n-C14:1), EC 2.3.1.51
   1-tetradec-7-enoyl-sn-glycerol 3-phosphate + Cis-tetradec-7-enoyl-[acyl-carrier protein] (n-C14:1) -> Acyl carrier protein + 1,2-ditetradec-7-enoyl-sn-glycerol 3-phosphate  (cytosol)
   Genes: SEED_fig_6666666_304725_peg_1547

26. CDP-diacylglycerol synthetase (n-C14:1), EC 2.7.7.41
   CTP + H+ + 1,2-ditetradec-7-enoyl-sn-glycerol 3-phosphate -> CDP-1,2-ditetradec-7-enoylglycerol + Diphosphate  (cytosol)
   Genes: SEED_fig_6666666_304725_peg_2050

27. Phosphatidylglycerol synthase (n-C14:1)
   CDP-1,2-ditetradec-7-enoylglycerol + Glycerol 3-phosphate -> CMP + H+ + Phosphatidylglycerophosphate (ditetradec-7-enoyl, n-C14:1)  (cytosol)
   Genes: SEED_fig_6666666_304725_peg_1974

28. Phosphatidylglycerol phosphate phosphatase (n-C14:1)
   H2O + Phosphatidylglycerophosphate (ditetradec-7-enoyl, n-C14:1) -> Phosphatidylglycerol (ditetradec-7-enoyl, n-C14:1) + Phosphate  (cytosol)
   Genes: SEED_fig_6666666_304725_peg_111 or SEED_fig_6666666_304725_peg_3193

29. Phosphatidylserine syntase (n-C14:1)
   CDP-1,2-ditetradec-7-enoylglycerol + L-Serine -> CMP + H+ + Phosphatidylserine (ditetradec-7-enoyl, n-C14:1)  (cytosol)
   Genes: SEED_fig_6666666_304725_peg_3124

30. Phosphatidylserine decarboxylase (n-C14:1)
   H+ + Phosphatidylserine (ditetradec-7-enoyl, n-C14:1) -> CO2 + Phosphatidylethanolamine (ditetradec-7-enoyl, n-C14:1)  (cytosol)
   Genes: SEED_fig_6666666_304725_peg_1485

31. Phosphatidate phosphatase (n-C14:1)
   H2O + 1,2-ditetradec-7-enoyl-sn-glycerol 3-phosphate -> 1,2-Diacyl-sn-glycerol (ditetradec-7-enoyl, n-C14:1) + Phosphate  (cytosol)
   Genes: SEED_fig_6666666_304725_peg_3193

32. Diacylglycerol kinase (n-C14:1)
   1,2-Diacyl-sn-glycerol (ditetradec-7-enoyl, n-C14:1) + ATP -> ADP + H+ + 1,2-ditetradec-7-enoyl-sn-glycerol 3-phosphate  (cytosol)
   Genes: SEED_fig_6666666_304725_peg_2403

33. Acylphosphatase (C14:1)
   H2O + Tetradecanoyl-phosphate (n-C14:1) -> 2 H+ + Phosphate + Tetradecenoate (n-C14:1)  (cytosol)
   Genes: SEED_fig_6666666_304725_peg_1722

34. Acyl-(acyl carrier protein):phosphate acyltransferase (C16:0)
   H+ + Palmitoyl-ACP (n-C16:0ACP) + Phosphate -> Acyl carrier protein + Hexadecanoyl-phosphate (n-C16:0)  (cytosol)
   Genes: SEED_fig_6666666_304725_peg_1742 or (SEED_fig_6666666_304725_peg_1742 and SEED_fig_6666666_304725_peg_1745)

35. Acyl-phosphate:glycerol-3-phosphate acyltransferase (C16:0)
   Glycerol 3-phosphate + Hexadecanoyl-phosphate (n-C16:0) -> 1-hexadecanoyl-sn-glycerol 3-phosphate + H+ + Phosphate  (cytosol)
   Genes: SEED_fig_6666666_304725_peg_3209

36. 1-hexadecanoyl-sn-glycerol 3-phosphate O-acyltransferase (n-C16:0), EC 2.3.1.51
   1-hexadecanoyl-sn-glycerol 3-phosphate + Palmitoyl-ACP (n-C16:0ACP) -> Acyl carrier protein + 1,2-dihexadecanoyl-sn-glycerol 3-phosphate  (cytosol)
   Genes: SEED_fig_6666666_304725_peg_1547

37. CDP-diacylglycerol synthetase (n-C16:0), EC 2.7.7.41
   CTP + H+ + 1,2-dihexadecanoyl-sn-glycerol 3-phosphate -> CDP-1,2-dihexadecanoylglycerol + Diphosphate  (cytosol)
   Genes: SEED_fig_6666666_304725_peg_2050

38. Phosphatidylglycerol synthase (n-C16:0), EC 2.7.8.5
   CDP-1,2-dihexadecanoylglycerol + Glycerol 3-phosphate -> CMP + H+ + Phosphatidylglycerophosphate (dihexadecanoyl, n-C16:0)  (cytosol)
   Genes: SEED_fig_6666666_304725_peg_1974

39. Phosphatidylglycerol phosphate phosphatase (n-C16:0), EC 3.1.3.27
   H2O + Phosphatidylglycerophosphate (dihexadecanoyl, n-C16:0) -> Phosphatidylglycerol (dihexadecanoyl, n-C16:0) + Phosphate  (cytosol)
   Genes: SEED_fig_6666666_304725_peg_111 or SEED_fig_6666666_304725_peg_3193

40. Phosphatidylserine syntase (n-C16:0), EC 2.7.8.8
   CDP-1,2-dihexadecanoylglycerol + L-Serine -> CMP + H+ + Phosphatidylserine (dihexadecanoyl, n-C16:0)  (cytosol)
   Genes: SEED_fig_6666666_304725_peg_3124

41. Phosphatidylserine decarboxylase (n-C16:0), EC 4.1.1.65
   H+ + Phosphatidylserine (dihexadecanoyl, n-C16:0) -> CO2 + Phosphatidylethanolamine (dihexadecanoyl, n-C16:0)  (cytosol)
   Genes: SEED_fig_6666666_304725_peg_1485

42. Phosphatidate phosphatase (n-C16:0), EC 3.1.3.4
   H2O + 1,2-dihexadecanoyl-sn-glycerol 3-phosphate -> 1,2-Diacyl-sn-glycerol (dihexadecanoyl, n-C16:0) + Phosphate  (cytosol)
   Genes: SEED_fig_6666666_304725_peg_3193

43. Diacylglycerol kinase (n-C16:0), EC 2.7.1.107
   1,2-Diacyl-sn-glycerol (dihexadecanoyl, n-C16:0) + ATP -> ADP + H+ + 1,2-dihexadecanoyl-sn-glycerol 3-phosphate  (cytosol)
   Genes: SEED_fig_6666666_304725_peg_2403

44. Acylphosphatase (C16:0)
   H2O + Hexadecanoyl-phosphate (n-C16:0) -> 2 H+ + Hexadecanoate (n-C16:0) + Phosphate  (cytosol)
   Genes: SEED_fig_6666666_304725_peg_1722

45. Acyl-(acyl carrier protein):phosphate acyltransferase (C16:1)
   H+ + Cis-hexadec-9-enoyl-[acyl-carrier protein] (n-C16:1) + Phosphate -> Acyl carrier protein + Hexadecanoyl-phosphate (n-C16:1)  (cytosol)
   Genes: SEED_fig_6666666_304725_peg_1742 or (SEED_fig_6666666_304725_peg_1742 and SEED_fig_6666666_304725_peg_1745)

46. Acyl-phosphate:glycerol-3-phosphate acyltransferase (C16:1)
   Glycerol 3-phosphate + Hexadecanoyl-phosphate (n-C16:1) -> 1-hexadec-9-enoyl-sn-glycerol 3-phosphate + H+ + Phosphate  (cytosol)
   Genes: SEED_fig_6666666_304725_peg_3209

47. 1-hexadec-7-enoyl-sn-glycerol 3-phosphate O-acyltransferase (n-C16:1), EC 2.3.1.51
   1-hexadec-9-enoyl-sn-glycerol 3-phosphate + Cis-hexadec-9-enoyl-[acyl-carrier protein] (n-C16:1) -> Acyl carrier protein + 1,2-dihexadec-9-enoyl-sn-glycerol 3-phosphate  (cytosol)
   Genes: SEED_fig_6666666_304725_peg_1547

48. CDP-diacylglycerol synthetase (n-C16:1), EC 2.7.7.41
   CTP + H+ + 1,2-dihexadec-9-enoyl-sn-glycerol 3-phosphate -> CDP-1,2-dihexadec-9-enoylglycerol + Diphosphate  (cytosol)
   Genes: SEED_fig_6666666_304725_peg_2050

49. Phosphatidylglycerol synthase (n-C16:1), EC 2.7.8.5
   CDP-1,2-dihexadec-9-enoylglycerol + Glycerol 3-phosphate -> CMP + H+ + Phosphatidylglycerophosphate (dihexadec-9-enoyl, n-C16:1)  (cytosol)
   Genes: SEED_fig_6666666_304725_peg_1974

50. Phosphatidylglycerol phosphate phosphatase (n-C16:1), EC 3.1.3.27
   H2O + Phosphatidylglycerophosphate (dihexadec-9-enoyl, n-C16:1) -> Phosphatidylglycerol (dihexadec-9-enoyl, n-C16:1) + Phosphate  (cytosol)
   Genes: SEED_fig_6666666_304725_peg_111 or SEED_fig_6666666_304725_peg_3193

51. Phosphatidylserine syntase (n-C16:1), EC 2.7.8.8
   CDP-1,2-dihexadec-9-enoylglycerol + L-Serine -> CMP + H+ + Phosphatidylserine (dihexadec-9-enoyl, n-C16:1)  (cytosol)
   Genes: SEED_fig_6666666_304725_peg_3124

52. Phosphatidylserine decarboxylase (n-C16:1), EC 4.1.1.65
   H+ + Phosphatidylserine (dihexadec-9-enoyl, n-C16:1) -> CO2 + Phosphatidylethanolamine (dihexadec-9enoyl, n-C16:1)  (cytosol)
   Genes: SEED_fig_6666666_304725_peg_1485

53. Phosphatidate phosphatase (n-C16:1)
   H2O + 1,2-dihexadec-9-enoyl-sn-glycerol 3-phosphate -> 1,2-Diacyl-sn-glycerol (dihexadec-9-enoyl, n-C16:1) + Phosphate  (cytosol)
   Genes: SEED_fig_6666666_304725_peg_3193

54. Diacylglycerol kinase (n-C16:1)
   1,2-Diacyl-sn-glycerol (dihexadec-9-enoyl, n-C16:1) + ATP -> ADP + H+ + 1,2-dihexadec-9-enoyl-sn-glycerol 3-phosphate  (cytosol)
   Genes: SEED_fig_6666666_304725_peg_2403

55. Acylphosphatase (C16:1)
   H2O + Hexadecanoyl-phosphate (n-C16:1) -> 2 H+ + Hexadecenoate (n-C16:1) + Phosphate  (cytosol)
   Genes: SEED_fig_6666666_304725_peg_1722

56. Acyl-(acyl carrier protein):phosphate acyltransferase (C18:0)
   H+ + Octadecanoyl-ACP (n-C18:0ACP) + Phosphate -> Acyl carrier protein + Octadecanoyl-phosphate (n-C18:0)  (cytosol)
   Genes: SEED_fig_6666666_304725_peg_1742 or (SEED_fig_6666666_304725_peg_1742 and SEED_fig_6666666_304725_peg_1745)

57. Acyl-phosphate:glycerol-3-phosphate acyltransferase (C18:0)
   Glycerol 3-phosphate + Octadecanoyl-phosphate (n-C18:0) -> 1-octadecanoyl-sn-glycerol 3-phosphate + H+ + Phosphate  (cytosol)
   Genes: SEED_fig_6666666_304725_peg_3209

58. 1-octadecanoyl-sn-glycerol 3-phosphate O-acyltransferase (n-C18:0), EC 2.3.1.51
   1-octadecanoyl-sn-glycerol 3-phosphate + Octadecanoyl-ACP (n-C18:0ACP) -> Acyl carrier protein + 1,2-dioctadecanoyl-sn-glycerol 3-phosphate  (cytosol)
   Genes: SEED_fig_6666666_304725_peg_1547

59. CDP-diacylglycerol synthetase (n-C18:0), EC 2.7.7.41
   CTP + H+ + 1,2-dioctadecanoyl-sn-glycerol 3-phosphate -> CDP-1,2-dioctadecanoylglycerol + Diphosphate  (cytosol)
   Genes: SEED_fig_6666666_304725_peg_2050

60. Phosphatidylglycerol synthase (n-C18:0), EC 2.7.8.5
   CDP-1,2-dioctadecanoylglycerol + Glycerol 3-phosphate -> CMP + H+ + Phosphatidylglycerophosphate (dioctadecanoyl, n-C18:0)  (cytosol)
   Genes: SEED_fig_6666666_304725_peg_1974

61. Phosphatidylglycerol phosphate phosphatase (n-C18:0), EC 3.1.3.27
   H2O + Phosphatidylglycerophosphate (dioctadecanoyl, n-C18:0) -> Phosphatidylglycerol (dioctadecanoyl, n-C18:0) + Phosphate  (cytosol)
   Genes: SEED_fig_6666666_304725_peg_111 or SEED_fig_6666666_304725_peg_3193

62. Phosphatidylserine syntase (n-C18:0), EC 2.7.8.8
   CDP-1,2-dioctadecanoylglycerol + L-Serine -> CMP + H+ + Phosphatidylserine (dioctadecanoyl, n-C18:0)  (cytosol)
   Genes: SEED_fig_6666666_304725_peg_3124

63. Phosphatidylserine decarboxylase (n-C18:0), EC 4.1.1.65
   H+ + Phosphatidylserine (dioctadecanoyl, n-C18:0) -> CO2 + Phosphatidylethanolamine (dioctadecanoyl, n-C18:0)  (cytosol)
   Genes: SEED_fig_6666666_304725_peg_1485

64. Phosphatidate phosphatase (n-C18:0)
   H2O + 1,2-dioctadecanoyl-sn-glycerol 3-phosphate -> 1,2-Diacyl-sn-glycerol (dioctadecanoyl, n-C18:0) + Phosphate  (cytosol)
   Genes: SEED_fig_6666666_304725_peg_3193

65. Diacylglycerol kinase (n-C18:0)
   1,2-Diacyl-sn-glycerol (dioctadecanoyl, n-C18:0) + ATP -> ADP + H+ + 1,2-dioctadecanoyl-sn-glycerol 3-phosphate  (cytosol)
   Genes: SEED_fig_6666666_304725_peg_2403

66. Acylphosphatase (C18:0)
   H2O + Octadecanoyl-phosphate (n-C18:0) -> 2 H+ + Octadecanoate (n-C18:0) + Phosphate  (cytosol)
   Genes: SEED_fig_6666666_304725_peg_1722

67. Acyl-(acyl carrier protein):phosphate acyltransferase (C18:1)
   H+ + Cis-octadec-11-enoyl-[acyl-carrier protein] (n-C18:1) + Phosphate -> Acyl carrier protein + Octadecanoyl-phosphate (n-C18:1)  (cytosol)
   Genes: SEED_fig_6666666_304725_peg_1742 or (SEED_fig_6666666_304725_peg_1742 and SEED_fig_6666666_304725_peg_1745)

68. Acyl-phosphate:glycerol-3-phosphate acyltransferase (C18:1)
   Glycerol 3-phosphate + Octadecanoyl-phosphate (n-C18:1) -> 1-octadec-11-enoyl-sn-glycerol 3-phosphate + H+ + Phosphate  (cytosol)
   Genes: SEED_fig_6666666_304725_peg_3209

69. 1-octadec-7-enoyl-sn-glycerol 3-phosphate O-acyltransferase (n-C18:1), EC 2.3.1.51
   1-octadec-11-enoyl-sn-glycerol 3-phosphate + Cis-octadec-11-enoyl-[acyl-carrier protein] (n-C18:1) -> Acyl carrier protein + 1,2-dioctadec-11-enoyl-sn-glycerol 3-phosphate  (cytosol)
   Genes: SEED_fig_6666666_304725_peg_1547

70. CDP-diacylglycerol synthetase (n-C18:1), EC 2.7.7.41
   CTP + H+ + 1,2-dioctadec-11-enoyl-sn-glycerol 3-phosphate -> CDP-1,2-dioctadec-11-enoylglycerol + Diphosphate  (cytosol)
   Genes: SEED_fig_6666666_304725_peg_2050

71. Phosphatidylglycerol synthase (n-C18:1), EC 2.7.8.5
   CDP-1,2-dioctadec-11-enoylglycerol + Glycerol 3-phosphate -> CMP + H+ + Phosphatidylglycerophosphate (dioctadec-11-enoyl, n-C18:1)  (cytosol)
   Genes: SEED_fig_6666666_304725_peg_1974

72. Phosphatidylglycerol phosphate phosphatase (n-C18:1), EC 3.1.3.27
   H2O + Phosphatidylglycerophosphate (dioctadec-11-enoyl, n-C18:1) -> Phosphatidylglycerol (dioctadec-11-enoyl, n-C18:1) + Phosphate  (cytosol)
   Genes: SEED_fig_6666666_304725_peg_111 or SEED_fig_6666666_304725_peg_3193

73. Phosphatidylserine syntase (n-C18:1), EC 2.7.8.8
   CDP-1,2-dioctadec-11-enoylglycerol + L-Serine -> CMP + H+ + Phosphatidylserine (dioctadec-11-enoyl, n-C18:1)  (cytosol)
   Genes: SEED_fig_6666666_304725_peg_3124

74. Phosphatidylserine decarboxylase (n-C18:1), EC 4.1.1.65
   H+ + Phosphatidylserine (dioctadec-11-enoyl, n-C18:1) -> CO2 + Phosphatidylethanolamine (dioctadec-11-enoyl, n-C18:1)  (cytosol)
   Genes: SEED_fig_6666666_304725_peg_1485

75. Phosphatidate phosphatase (n-C18:1)
   H2O + 1,2-dioctadec-11-enoyl-sn-glycerol 3-phosphate -> 1,2-Diacyl-sn-glycerol (dioctadec-11-enoyl, n-C18:1) + Phosphate  (cytosol)
   Genes: SEED_fig_6666666_304725_peg_3193

76. Diacylglycerol kinase (n-C18:1)
   1,2-Diacyl-sn-glycerol (dioctadec-11-enoyl, n-C18:1) + ATP -> ADP + H+ + 1,2-dioctadec-11-enoyl-sn-glycerol 3-phosphate  (cytosol)
   Genes: SEED_fig_6666666_304725_peg_2403

77. Acylphosphatase (C18:1)
   H2O + Octadecanoyl-phosphate (n-C18:1) -> 2 H+ + Octadecenoate (n-C18:1) + Phosphate  (cytosol)
   Genes: SEED_fig_6666666_304725_peg_1722

78. Glycerol-3-phosphate dehydrogenase (NADP), EC 1.1.1.94
   Dihydroxyacetone phosphate + H+ + NADPH -> Glycerol 3-phosphate + NADP+  (cytosol)
   Genes: SEED_fig_6666666_304725_peg_2425

79. Glycerol-3-phosphate acyltransferase (C12:0), EC 2.3.1.15
   Dodecanoyl-ACP (n-C12:0ACP) + Glycerol 3-phosphate -> 1-dodecanoyl-sn-glycerol 3-phosphate + Acyl carrier protein  (cytosol)
   Genes: SEED_fig_6666666_304725_peg_1745 or SEED_fig_6666666_304725_peg_2823 or (SEED_fig_6666666_304725_peg_1745 and SEED_fig_6666666_304725_peg_2823)

80. Glycerol-3-phosphate acyltransferase (C14:0), EC 2.3.1.15
   Glycerol 3-phosphate + Myristoyl-ACP (n-C14:0ACP) -> 1-tetradecanoyl-sn-glycerol 3-phosphate + Acyl carrier protein  (cytosol)
   Genes: SEED_fig_6666666_304725_peg_1745 or SEED_fig_6666666_304725_peg_2823 or (SEED_fig_6666666_304725_peg_1745 and SEED_fig_6666666_304725_peg_2823)

81. Glycerol-3-phosphate acyltransferase (C14:1), EC 2.3.1.15
   Glycerol 3-phosphate + Cis-tetradec-7-enoyl-[acyl-carrier protein] (n-C14:1) -> 1-tetradec-7-enoyl-sn-glycerol 3-phosphate + Acyl carrier protein  (cytosol)
   Genes: SEED_fig_6666666_304725_peg_1745 or SEED_fig_6666666_304725_peg_2823 or (SEED_fig_6666666_304725_peg_1745 and SEED_fig_6666666_304725_peg_2823)

82. Glycerol-3-phosphate acyltransferase (C16:0), EC 2.3.1.15
   Glycerol 3-phosphate + Palmitoyl-ACP (n-C16:0ACP) -> 1-hexadecanoyl-sn-glycerol 3-phosphate + Acyl carrier protein  (cytosol)
   Genes: SEED_fig_6666666_304725_peg_1745 or SEED_fig_6666666_304725_peg_2823 or (SEED_fig_6666666_304725_peg_1745 and SEED_fig_6666666_304725_peg_2823)

83. Glycerol-3-phosphate acyltransferase (C16:1), EC 2.3.1.15
   Glycerol 3-phosphate + Cis-hexadec-9-enoyl-[acyl-carrier protein] (n-C16:1) -> 1-hexadec-9-enoyl-sn-glycerol 3-phosphate + Acyl carrier protein  (cytosol)
   Genes: SEED_fig_6666666_304725_peg_1745 or SEED_fig_6666666_304725_peg_2823 or (SEED_fig_6666666_304725_peg_1745 and SEED_fig_6666666_304725_peg_2823)

84. Glycerol-3-phosphate acyltransferase (C18:0), EC 2.3.1.15
   Glycerol 3-phosphate + Octadecanoyl-ACP (n-C18:0ACP) -> 1-octadecanoyl-sn-glycerol 3-phosphate + Acyl carrier protein  (cytosol)
   Genes: SEED_fig_6666666_304725_peg_1745 or SEED_fig_6666666_304725_peg_2823 or (SEED_fig_6666666_304725_peg_1745 and SEED_fig_6666666_304725_peg_2823)

85. Glycerol-3-phosphate acyltransferase (C18:1), EC 2.3.1.15
   Glycerol 3-phosphate + Cis-octadec-11-enoyl-[acyl-carrier protein] (n-C18:1) -> 1-octadec-11-enoyl-sn-glycerol 3-phosphate + Acyl carrier protein  (cytosol)
   Genes: SEED_fig_6666666_304725_peg_1745 or SEED_fig_6666666_304725_peg_2823 or (SEED_fig_6666666_304725_peg_1745 and SEED_fig_6666666_304725_peg_2823)

86. Glycerophosphodiester phosphodiesterase (Glycerophosphocholine), EC 3.1.4.46
   Sn-Glycero-3-phosphocholine + H2O -> Choline + Glycerol 3-phosphate + H+  (cytosol)
   Genes: SEED_fig_6666666_304725_peg_3104

87. Glycerophosphodiester phosphodiesterase (Glycerophosphoserine), EC 3.1.4.46
   Glycerophosphoserine + H2O -> Glycerol 3-phosphate + H+ + L-Serine  (cytosol)
   Genes: SEED_fig_6666666_304725_peg_3104

88. Glycerophosphodiester phosphodiesterase (Glycerophosphoinositol), EC 3.1.4.44
   Sn-Glycero-3-phospho-1-inositol + H2O -> Glycerol 3-phosphate + H+ + Myo-Inositol  (cytosol)
   Genes: SEED_fig_6666666_304725_peg_3104

89. Lysophospholipase L2 (2-acylglycerophosphotidate, n-C12:0), EC 3.1.1.5
   2-dodecanoyl-sn-glycerol 3-phosphate + H2O -> Dodecanoate (n-C12:0) + Glycerol 3-phosphate + 2 H+  (cytosol)
   Genes: SEED_fig_6666666_304725_peg_2422

90. Lysophospholipase L2 (2-acylglycerophosphotidate, n-C14:0), EC 3.1.1.5
   2-tetradecanoyl-sn-glycerol 3-phosphate + H2O -> Glycerol 3-phosphate + 2 H+ + Tetradecanoate (n-C14:0)  (cytosol)
   Genes: SEED_fig_6666666_304725_peg_2422

91. Lysophospholipase L2 (2-acylglycerophosphotidate, n-C14:1), EC 3.1.1.5
   2-tetradec-7-enoyl-sn-glycerol 3-phosphate + H2O -> Glycerol 3-phosphate + 2 H+ + Tetradecenoate (n-C14:1)  (cytosol)
   Genes: SEED_fig_6666666_304725_peg_2422

92. Lysophospholipase L2 (2-acylglycerophosphotidate, n-C16:0), EC 3.1.1.5
   2-hexadecanoyl-sn-glycerol 3-phosphate + H2O -> Glycerol 3-phosphate + 2 H+ + Hexadecanoate (n-C16:0)  (cytosol)
   Genes: SEED_fig_6666666_304725_peg_2422

93. Lysophospholipase L2 (2-acylglycerophosphotidate, n-C16:1)
   2-hexadec-9-enoyl-sn-glycerol 3-phosphate + H2O -> Glycerol 3-phosphate + 2 H+ + Hexadecenoate (n-C16:1)  (cytosol)
   Genes: SEED_fig_6666666_304725_peg_2422

94. Lysophospholipase L2 (2-acylglycerophosphotidate, n-C18:0), EC 3.1.1.5
   2-octadecanoyl-sn-glycerol 3-phosphate + H2O -> Glycerol 3-phosphate + 2 H+ + Octadecanoate (n-C18:0)  (cytosol)
   Genes: SEED_fig_6666666_304725_peg_2422

95. Lysophospholipase L2 (2-acylglycerophosphotidate, n-C18:1)
   2-octadec-11-enoyl-sn-glycerol 3-phosphate + H2O -> Glycerol 3-phosphate + 2 H+ + Octadecenoate (n-C18:1)  (cytosol)
   Genes: SEED_fig_6666666_304725_peg_2422

96. Lysophospholipase L2 (2-acylglycerophosphoethanolamine, n-C12:0)
   2-Acyl-sn-glycero-3-phosphoethanolamine (n-C12:0) + H2O -> Dodecanoate (n-C12:0) + Sn-Glycero-3-phosphoethanolamine + H+  (cytosol)
   Genes: SEED_fig_6666666_304725_peg_2422

97. Glycerophosphodiester phosphodiesterase (Glycerophosphoethanolamine), EC 3.1.4.46
   Sn-Glycero-3-phosphoethanolamine + H2O -> Ethanolamine + Glycerol 3-phosphate + H+  (cytosol)
   Genes: SEED_fig_6666666_304725_peg_2737 or SEED_fig_6666666_304725_peg_3104

98. Lysophospholipase L2 (2-acylglycerophosphoethanolamine, n-C14:0)
   2-Acyl-sn-glycero-3-phosphoethanolamine (n-C14:0) + H2O -> Sn-Glycero-3-phosphoethanolamine + H+ + Tetradecanoate (n-C14:0)  (cytosol)
   Genes: SEED_fig_6666666_304725_peg_2422

99. Lysophospholipase L2 (2-acylglycerophosphoethanolamine, n-C14:1)
   2-Acyl-sn-glycero-3-phosphoethanolamine (n-C14:1) + H2O -> Sn-Glycero-3-phosphoethanolamine + H+ + Tetradecenoate (n-C14:1)  (cytosol)
   Genes: SEED_fig_6666666_304725_peg_2422

100. Lysophospholipase L2 (2-acylglycerophosphoethanolamine, n-C16:0), EC 3.1.1.5
   2-Acyl-sn-glycero-3-phosphoethanolamine (n-C16:0) + H2O -> Sn-Glycero-3-phosphoethanolamine + H+ + Hexadecanoate (n-C16:0)  (cytosol)
   Genes: SEED_fig_6666666_304725_peg_2422

Subsystem: Glycerophospholipid metabolism